Peptidoglycan Metabolism in Fructilactobacillus fructivorans
Subsystem of Lactobacillus fructivorans KCTC 3543 DSM 20203 (ModelSEED/AGORA2_models), a genome-scale metabolic model of Fructilactobacillus fructivorans. It holds 4 reactions and 3 genes.
The model file names no subsystems; reactions are grouped by the subsystem or pathway that their identifiers have in BiGG, VMH, KEGG or MetaCyc, so a group may be only a fragment of its pathway.

- ATP + Ammonium + Undecaprenyl-diphospho-N-acetylmuramoyl-(N-acetylglucosamine)-L-alanyl-D-glutamyl-L-lysyl-D-alanyl-D-alanine => ADP + proton + hydrogenphosphate + Undecaprenyl-diphospho-N-acetylmuramoyl-(N-acetylglucosamine)-L-alanyl-D-glutaminyl-L-lysyl-D-alanyl-D-alanine in the cytoplasm. glutamine synthetase (uaaAgld) (EC 6.3.1.2), encoded by FC73_RS03445. MetaNetX MNXR83019.
- UDP-N-acetylmuramoyl-L-alanyl-gamma-D-glutamyl-L-lysyl-D-alanyl-D-alanine + Undecaprenyl phosphate => Undecaprenyl-diphospho-N-acetylmuramoyl-L-alanyl-gamma-D-glutamyl-L-lysyl-D-alanyl-D-alanine + UMP in the cytoplasm. phospho-N-acetylmuramoyl-pentapeptide-transferase (gamma-glutamate) (EC 2.7.8.13), encoded by FC73_RS01920. MetaNetX MNXR55822.
- Undecaprenyl-diphospho-N-acetylmuramoyl-L-alanyl-gamma-D-glutamyl-L-lysyl-D-alanyl-D-alanine + UDP-N-acetyl-alpha-D-glucosamine(2-) => proton + Undecaprenyl-diphospho-N-acetylmuramoyl-(N-acetylglucosamine)-L-alanyl-gamma-D-glutamyl-L-lysyl-D-alanyl-D-alanine + UDP in the cytoplasm. UDP-N-acetylglucosamine-N-acetylmuramyl-(pentapeptide)pyrophosphoryl-undecaprenol N-acetylglucosamine transferase (EC 2.4.1.227), encoded by FC73_RS01910. MetaNetX MNXR55984.
- ATP + Ammonium + Undecaprenyl-diphospho-N-acetylmuramoyl-(N-acetylglucosamine)-L-alanyl-gamma-D-glutamyl-L-lysyl-D-alanyl-D-alanine => ADP + proton + hydrogenphosphate + Undecaprenyl-diphospho-N-acetylmuramoyl-(N-acetylglucosamine)-L-alanyl-D-isoglutaminyl-L-lysyl-D-alanyl-D-alanine in the cytoplasm. glutamine synthetase (uaaGgla) (EC 6.3.1.2), encoded by FC73_RS03445. MetaNetX MNXR83020.